One subsystem of Path2Models BMID000000140655, a genome-scale metabolic model of Synechococcus sp. (strain CC9311): 3 reactions and 3 genes.
The model assigns no subsystems; reactions are grouped by the KEGG pathway of their KEGG reaction, so a group may be only a fragment of its pathway. Arrows are two-way because the pipeline did not curate directions.

- chorismate(2-) <=> isochorismate(2-) in the intracellular. chorismate hydroxymutase (EC 5.4.4.2, 5.4.99.6), encoded by sync_2656 or MetaCyc_GIVP_2656_MONOMER.
- H2O + isochorismate(2-) <=> 2,3-dihydroxy-2,3-dihydrobenzoate + pyruvate in the intracellular. Isochorismate pyruvate-hydrolase (EC 3.3.2.1), encoded by MetaCyc_GIVP_1078_MONOMER.
- H(+) + NADH(2-) + 2,3-dihydroxybenzoate <=> 2,3-dihydroxy-2,3-dihydrobenzoate + NAD(+) in the intracellular. 2,3-dihydro-2,3-dihydroxybenzoate:NAD+ oxidoreductase (EC 1.3.1.28), no gene assigned.

Genes: sync_2656, MetaCyc_GIVP_2656_MONOMER, MetaCyc_GIVP_1078_MONOMER

Subsystem: Biosynthesis of siderophore group nonribosomal peptides